ArabidopsisCoreModel (ankueken/concordant_complexes): genome-scale metabolic model of Arabidopsis thaliana
File ArabidopsisCoreModel.mat in the GitHub repository ankueken/concordant_complexes.

The model has 549 reactions, 407 metabolites and 633 genes. Metabolites by compartment: chloroplast 178, cytosol 122, mitochondria 71, peroxisome 34, lumen 1, intercellular 1.

Subsystems (reactions, genes):
- transport: 124, 0
- export: 89, 0
- nucleotide metabolism: 20, 21
- pyruvate metabolism: 19, 24
- proline synthesis: 13, 7
- photorespiration: 11, 29
- histidine synthesis: 10, 11
- IMP synthesis: 10, 12
- starch degradation: 8, 10
- glycolysis: 8, 28
- import: 8, 0
- Shikimate pathway: 7, 10
- arginine synthesis: 7, 8
- glutamate synthesis: 7, 9
- glycine synthesis: 7, 17
- lysine synthesis: 7, 11
- starch synthesis: 6, 15
- cysteine synthesis: 6, 13
- isoleucine synthesis: 6, 9
- leucine synthesis: 6, 14
- methionine synthesis: 6, 13
- tryptophan synthesis: 6, 15
- light reactions: 5, 55
- Calvin-Benson cycle: 5, 19
- tricarboxylic acid cycle: 5, 16
- pentose phosphate pathway: 5, 15
- aspartate synthesis: 5, 11
- glutamate degradation: 5, 12
- proline degradation: 5, 3
- UMP synthesis: 5, 4
- Calvin-Benson cycle, glycolysis: 4, 13
- Calvin-Benson cycle, pentose phosphate pathway: 4, 6
- sucrose synthesis: 4, 6
- gluconeogenesis, glycolysis: 4, 12
- tricarboxylic acid cycle, glyoxylate cycle: 4, 8
- oxidative phosphorylation: 4, 66
- ADN salvage: 4, 10
- sulfur assimilation: 4, 11
- leucine synthesis, valine synthesis: 4, 4
- biomass reaction: 4, 0
- sucrose synthesis, gluconeogenesis, glycolysis: 3, 10
- sucrose degradation: 3, 10
- cellulose synthesis: 3, 10
- gluconeogenesis: 3, 11
- pyruvate decarboxylation: 3, 7
- pyrophosphate recycling: 3, 9
- THF recycling: 3, 4
- nitrate assimilation: 3, 4
- alanine synthesis: 3, 4
- glutamine synthesis: 3, 7
- methionine synthesis, threonine synthesis: 3, 4
- serine synthesis: 3, 6
- GMP synthesis: 3, 5
- maintenance: 3, 0
- trehalose synthesis: 2, 13
- photorespiration, glycine synthesis: 2, 4
- actyl-coenzyme A synthesis: 2, 7
- fatty acid synthesis: 2, 7
- carbon fixation: 2, 14
- methionine synthesis, THF recycling: 2, 10
- phenylalanine synthesis, tyrosine synthesis: 2, 4
- AMP synthesis: 2, 4
- starch degradation, sucrose degradation: 1, 1
- sucrose synthesis, sucrose degradation, gluconeogenesis: 1, 3
- sucrose synthesis, sucrose degradation: 1, 3
- sucrose synthesis, sucrose degradation, pyrophosphate recycling: 1, 2
- pyruvate decarboxylation, tricarboxylic acid cycle: 1, 3
- tricarboxylic acid cycle, oxidative phosphorylation: 1, 12
- PRPP synthesis: 1, 4
- TRX recycling: 1, 4
- arginine synthesis, UMP synthesis: 1, 2
- arginine synthesis, IMP synthesis, AMP synthesis: 1, 1
- asparagine synthesis, lysine synthesis, methionine synthesis: 1, 3
- isoleucine synthesis, leucine synthesis, valine synthesis: 1, 2
- lysine synthesis, methionine synthesis, threonine synthesis: 1, 6
- phenylalanine synthesis: 1, 6
- serine racemization: 1, 1
- threonine synthesis: 1, 3
- tyrosine synthesis: 1, 1
- valine synthesis: 1, 3
- CTP synthesis: 1, 5
- im-/export: 1, 0

Biomass reaction Carbon limiting biomass: 227.347 Starch, X+2 glucose units [chloroplast] + 2.27742 Maltose [cytosol] + 33.8494 Glucose [cytosol] + 0.58559 Adenosine triphosphate [cytosol] + 0.61307 Uridine triphosphate [cytosol] + 45.3982 Sucrose [cytosol] + 14.7742 Fructose [cytosol] + 1.15818 Trehalose [cytosol] + 363.883 Cellulose, 2 repeat units [cytosol] + 1.30199 Succinate [mitochondria] + 77.5839 Fumarate [mitochondria] + 38.112 Malate [mitochondria] + 0.31189 Shikimate [chloroplast] + 779.97 Malonyl-acyl-carrier-protein [chloroplast] + 14.6073 Ornithine [chloroplast] + 45.7267 Glutamine [cytosol] + 90.6841 Aspartate [cytosol] + 103.376 Glutamate [cytosol] + 61.8204 Asparagine [cytosol] + 132.782 Serine [cytosol] + 27.9121 Cysteine [cytosol] + 0.15305 GABA, 4-Aminobutyrate [cytosol] + 125.429 Threonine [cytosol] + 245.77 Glycine [cytosol] + 30.3798 Methionine [cytosol] + 5.53164 Urea [mitochondria] + 96.8832 Proline [cytosol] + 0.49638 Cytidine triphosphate [cytosol] + 0.40478 Guanosine triphosphate [cytosol] + 0.68091 2-Deoxyadenosine 5-triphosphate [cytosol] + 0.40366 2-Deoxycytidine 5-triphosphate [cytosol] + 0.37141 2-Deoxyguanosine 5-triphosphate [cytosol] + 0.69281 2-Deoxythymidine 5-triphosphate [cytosol] + 207.461 Alanine [cytosol] + 64.1977 Arginine [cytosol] + 92.8976 Lysine [cytosol] + 29.8197 Histidine [cytosol] + 80.5717 Isoleucine [cytosol] + 142.422 Leucine [cytosol] + 59.6508 Phenylalanine [cytosol] + 15.0859 Tryptophan [cytosol] + 42.3346 Tyrosine [cytosol] + 131.213 Valine [cytosol] => 2673.89 H+, proton [chloroplast] + 779.97 Acyl-carrier protein [chloroplast]

Biomass reaction Nitrogen limiting biomass: 335.543 Starch, X+2 glucose units [chloroplast] + 5.37965 Maltose [cytosol] + 23.5392 Glucose [cytosol] + 0.62086 Adenosine triphosphate [cytosol] + 0.65 Uridine triphosphate [cytosol] + 87.0151 Sucrose [cytosol] + 10.6691 Fructose [cytosol] + 2.82436 Trehalose [cytosol] + 363.883 Cellulose, 2 repeat units [cytosol] + 1.62992 Succinate [mitochondria] + 11.5874 Fumarate [mitochondria] + 10.8986 Malate [mitochondria] + 0.19059 Shikimate [chloroplast] + 826.957 Malonyl-acyl-carrier-protein [chloroplast] + 9.64682 Ornithine [chloroplast] + 84.1204 Glutamine [cytosol] + 154.489 Aspartate [cytosol] + 176.895 Glutamate [cytosol] + 110.85 Asparagine [cytosol] + 224.023 Serine [cytosol] + 47.3624 Cysteine [cytosol] + 0.58323 GABA, 4-Aminobutyrate [cytosol] + 204.616 Threonine [cytosol] + 415.158 Glycine [cytosol] + 51.8182 Methionine [cytosol] + 10.3653 Urea [mitochondria] + 164.003 Proline [cytosol] + 0.52628 Cytidine triphosphate [cytosol] + 0.42916 Guanosine triphosphate [cytosol] + 0.72193 2-Deoxyadenosine 5-triphosphate [cytosol] + 0.42798 2-Deoxycytidine 5-triphosphate [cytosol] + 0.39378 2-Deoxyguanosine 5-triphosphate [cytosol] + 0.73455 2-Deoxythymidine 5-triphosphate [cytosol] + 351.016 Alanine [cytosol] + 142.535 Arginine [cytosol] + 159.107 Lysine [cytosol] + 50.5994 Histidine [cytosol] + 136.842 Isoleucine [cytosol] + 241.743 Leucine [cytosol] + 101.656 Phenylalanine [cytosol] + 26.6481 Tryptophan [cytosol] + 71.7365 Tyrosine [cytosol] + 222.618 Valine [cytosol] => 5581.92 H+, proton [chloroplast] + 826.957 Acyl-carrier protein [chloroplast]